A KEGG organism pathway
Organism: Staphylococcus aureus subsp. aureus ED133 (Prokaryotes > Bacteria > Bacilli > Staphylococcus)
Genes are placed on KEGG's reference pathway by orthology. The organism may not use every step.

## Reaction sequence 1 (genes listed for only part of it)
(1) L-Aspartate => 4-Phospho-L-aspartate. ATP + L-Aspartate <=> ADP + 4-Phospho-L-aspartate (R00480, EC 2.7.2.4). Catalysed by aspartate kinase: SAOV_1340c, lysC (SAOV_1402).
(2) 4-Phospho-L-aspartate => L-Aspartate 4-semialdehyde. L-Aspartate 4-semialdehyde + Orthophosphate + NADP+ <=> 4-Phospho-L-aspartate + NADPH + H+ (R02291, EC 1.2.1.11). Catalysed by aspartate-semialdehyde dehydrogenase: asd (SAOV_1403).
(3) L-Aspartate 4-semialdehyde => (2S,4S)-4-Hydroxy-2,3,4,5-tetrahydrodipicolinate. L-Aspartate 4-semialdehyde + Pyruvate <=> (2S,4S)-4-Hydroxy-2,3,4,5-tetrahydrodipicolinate + H2O (R10147, EC 4.3.3.7). Catalysed by 4-hydroxy-tetrahydrodipicolinate synthase: dapA (SAOV_1404).
(4) (2S,4S)-4-Hydroxy-2,3,4,5-tetrahydrodipicolinate => 2,3,4,5-Tetrahydrodipicolinate. 2,3,4,5-Tetrahydrodipicolinate + NAD+ + H2O <=> (2S,4S)-4-Hydroxy-2,3,4,5-tetrahydrodipicolinate + NADH + H+ (R04198, EC 1.17.1.8). Catalysed by 4-hydroxy-tetrahydrodipicolinate reductase: dapB (SAOV_1405). Alternatively: 2,3,4,5-Tetrahydrodipicolinate + NADP+ + H2O <=> (2S,4S)-4-Hydroxy-2,3,4,5-tetrahydrodipicolinate + NADPH + H+ (R04199, EC 1.17.1.8). Catalysed by 4-hydroxy-tetrahydrodipicolinate reductase: dapB.
(5) 2,3,4,5-Tetrahydrodipicolinate => N-Acetyl-L-2-amino-6-oxopimelate. 2,3,4,5-Tetrahydrodipicolinate + Acetyl-CoA + H2O <=> N-Acetyl-L-2-amino-6-oxopimelate + CoA (R04364, EC 2.3.1.89). Catalysed by tetrahydrodipicolinate N-acetyltransferase: dapD (SAOV_1406).
(6) N-Acetyl-L-2-amino-6-oxopimelate => N6-Acetyl-LL-2,6-diaminoheptanedioate. N6-Acetyl-LL-2,6-diaminoheptanedioate + 2-Oxoglutarate <=> N-Acetyl-L-2-amino-6-oxopimelate + L-Glutamate (R04467, EC 2.6.1.-). Catalysed by aminotransferase: SAOV_0996c.
(7) N6-Acetyl-LL-2,6-diaminoheptanedioate <=> LL-2,6-Diaminoheptanedioate. Reaction R02733. No gene is listed for this step.
(8) LL-2,6-Diaminoheptanedioate <=> meso-2,6-Diaminoheptanedioate. Reaction R02735. No gene is listed for this step.
(9) meso-2,6-Diaminoheptanedioate => L-Lysine. meso-2,6-Diaminoheptanedioate <=> L-Lysine + CO2 (R00451, EC 4.1.1.20). Catalysed by diaminopimelate decarboxylase: lysA (SAOV_1409).

## Further reactions
- N-Succinyl-LL-2,6-diaminoheptanedioate => LL-2,6-Diaminoheptanedioate. N-Succinyl-LL-2,6-diaminoheptanedioate + H2O <=> Succinate + LL-2,6-Diaminoheptanedioate (R02734, EC 3.5.1.18). Catalysed by succinyl-diaminopimelate desuccinylase: SAOV_1737, SAOV_2043.
- UDP-N-acetylmuramoyl-L-alanyl-gamma-D-glutamyl-meso-2,6-diaminopimelate => UDP-N-acetylmuramoyl-L-alanyl-D-glutamyl-6-carboxy-L-lysyl-D-alanyl-D-alanine. ATP + UDP-N-acetylmuramoyl-L-alanyl-gamma-D-glutamyl-meso-2,6-diaminopimelate + D-Alanyl-D-alanine <=> ADP + Orthophosphate + UDP-N-acetylmuramoyl-L-alanyl-D-glutamyl-6-carboxy-L-lysyl-D-alanyl-D-alanine (R04617, EC 6.3.2.10). Catalysed by UDP-N-acetylmuramoyl-tripeptide--D-alanyl-D-alanine ligase: SAOV_2123c.
- L-Homoserine <=> L-Aspartate 4-semialdehyde. L-Homoserine + NAD+ <=> L-Aspartate 4-semialdehyde + NADH + H+ (R01773, EC 1.1.1.3). Catalysed by homoserine dehydrogenase: SAOV_1341.
- L-Homoserine <=> L-Aspartate 4-semialdehyde. L-Homoserine + NADP+ <=> L-Aspartate 4-semialdehyde + NADPH + H+ (R01775, EC 1.1.1.3). Catalysed by homoserine dehydrogenase: SAOV_1341.

This pathway is Lysine biosynthesis - Staphylococcus aureus subsp. aureus ED133.
KEGG pathway sue00300
Class: Metabolism > Amino acid metabolism
